One subsystem of C_beijerinckii_13821 (DriesClose/Validation-PaRMMoSaHN), a genome-scale metabolic model of an organism or community that the file does not name: 4 reactions and 4 genes.

- ATP + CoA + 4-Hydroxybenzoate => PPi + AMP + 4-Hydroxybenzoyl-CoA in the cytosol. 4-Hydroxybenzoate:CoA ligase (AMP-forming) (EC 6.2.1.27), encoded by EGBHEG_01720.
- ATP + CoA + Ferulate => PPi + H+ + AMP + Feruloyl-CoA in the cytosol. Ferulate:CoA ligase (AMP-forming) (EC 6.2.1.34), encoded by EGBHEG_01720.
- H2O + NAD + Vanillin => 2 H+ + NADH + Vanillate in the cytosol. vanillin:NAD oxidoreductase (EC 1.2.1.67), encoded by EGBHEG_04120 or EGBHEG_26430 or EGBHEG_26450.
- H2O + NAD + Protocatechualdehyde <=> H+ + NADH + Protocatechuate in the cytosol. Vanillin: NAD oxidoreductase (34dhbald) (EC 1.2.1.67), encoded by EGBHEG_04120 or EGBHEG_26430 or EGBHEG_26450.

Subsystem: 4-coumarate degradation (anaerobic)